ADP-L-glycero-beta-D-manno-heptose Biosynthesis (SMP0499830)

Organism: Bacteroides coprocola
Category: Metabolite Pathway / Metabolic
Propagated by homology from SMP0002107

Description:
ADP-L-glycero-β-D-manno-heptose is a precursor for the inner core lipopolysaccharide (LPS), which is the outer membrane of Gram-negative bacteria. LPS is consisted of lipid A, a core oligosaccharide, and an O-specific polysaccharide (O antigen). This biosynthesis pathway starts with catalyzation of D-sedoheptulose 7-phosphate that produced from pentose phosphate pathway to form D-glycero-D-manno-heptose 7-phosphate by lysophospholipid acyltransferase. D-glycero-D-manno-heptose 7-phosphate later undergoes catalyze to form D-glycero-β-D-manno-heptose 1,7-bisphosphate by fused heptose 7-phosphate kinase (also known as heptose 1-phosphate adenyltransferase) that powered by ATP. D-glycero-β-D-manno-heptose 1,7-bisphosphate will go through hydrolysis by D,D-heptose 1,7-bisphosphate phosphatase to form D-glycero-β-D-manno-heptose 1-phosphate and a phosphate. D-glycero-β-D-manno-heptose 1-phosphate will form ADP-D-Glycero-D-manno-heptose and diphosphate, and eventually ADP-D-Glycero-D-manno-heptose will be biotransformed to ADP-L-glycero-β-D-manno-heptose as the end product of this pathway by ADP-L-glycero-D-mannoheptose-6-epimerase.